One subsystem of Path2Models BMID000000142690, a genome-scale metabolic model of Bacillus amyloliquefaciens subsp. plantarum AS43.3: 22 reactions and 19 genes.
The model assigns no subsystems; reactions are grouped by the KEGG pathway of their KEGG reaction, so a group may be only a fragment of its pathway. Arrows are two-way because the pipeline did not curate directions.

1. CDP-diacylglycerol:L-serine 3-phosphatidyltransferase, EC 2.7.8.8
   H(+) + CMP + 3-sn-phosphatidyl-L-serine ⇌ a CDP-diacylglycerol + L-serine  (intracellular)
   Genes: B938_01100
   KEGG R01800

2. CTP:phosphatidate cytidyltransferase, EC 2.7.7.41
   H(+) + diphosphate(3-) + a CDP-diacylglycerol ⇌ H(+) + a 1,2-diacylglycerol-3-phosphate + CTP(3-)  (intracellular)
   Genes: B938_08500
   KEGG R01799

3. acyl-CoA:1-acyl-sn-glycerol-3-phosphate 2-O-acyltransferase, EC 2.3.1.51
   a 1,2-diacylglycerol-3-phosphate + CoA ⇌ 1-acyl-sn-glycerol 3-phosphate + acyl-CoA  (intracellular)
   Genes: B938_04675 or B938_10310
   KEGG R02241

4. acyl-CoA:sn-glycerol-3-phosphate 1-O-acyltransferase, EC 2.3.1.15
   CoA + 1-acyl-sn-glycerol 3-phosphate ⇌ acyl-CoA + sn-glycerol 3-phosphate(2-)  (intracellular)
   Genes: B938_08160 or B938_09255
   KEGG R00851

5. sn-Glycero-3-phosphoethanolamine glycerophosphohydrolase, EC 3.1.4.2, 3.1.4.46
   H2O + sn-glycero-3-phosphoethanolamine zwitterion ⇌ H(+) + ethanolamine + sn-glycerol 3-phosphate(2-)  (intracellular)
   Genes: B938_01045 or B938_04715 or B938_11605
   KEGG R01470

6. L-1-phosphatidylethanolamine:L-serine phosphatidyltransferase, EC 2.7.8.29
   ethanolamine + 3-sn-phosphatidyl-L-serine ⇌ sn-glycero-3-phosphoethanolamine zwitterion + L-serine  (intracellular)
   Genes: B938_01110
   KEGG R07376

7. 1-Acyl-sn-glycero-3-phosphoethanolamine aldehydohydrolase, EC 3.1.1.5
   H2O + 1-acyl-sn-glycero-3-phosphoethanolamine ⇌ H(+) + sn-glycero-3-phosphoethanolamine zwitterion + fatty acid anion  (intracellular)
   Genes: B938_14200
   KEGG R03416

8. L-2-Lysophosphatidylethanolamine aldehydohydrolase, EC 3.1.1.5
   H2O + 2-acyl-sn-glycero-3-phosphoethanolamine ⇌ sn-glycero-3-phosphoethanolamine zwitterion + fatty acid anion  (intracellular)
   Genes: B938_14200
   KEGG R03417

9. R02744, EC 3.1.1.5
   H2O + 2-acylglycerophosphocholine ⇌ H(+) + L-alpha-glycerophosphocholine + fatty acid anion  (intracellular)
   Genes: B938_14200
   KEGG R02744, R02747

10. 1-Acyl-sn-glycero-3-phosphocholine acylhydrolase, EC 3.1.1.4, 3.1.1.5
   H2O + 1-acylglycerophosphocholine ⇌ L-alpha-glycerophosphocholine + fatty acid anion  (intracellular)
   Genes: B938_14200
   KEGG R02746, R07291

11. sn-Glycero-3-phosphocholine glycerophosphohydrolase, EC 3.1.4.2, 3.1.4.46
   H2O + L-alpha-glycerophosphocholine ⇌ H(+) + sn-glycerol 3-phosphate(2-) + choline  (intracellular)
   Genes: B938_01045 or B938_04715 or B938_11605
   KEGG R01030

12. sn-Glycerol-3-phosphate:NAD+ 2-oxidoreductase, EC 1.1.1.261, 1.1.1.8, 1.1.1.94
   H(+) + NADH(2-) + glycerone phosphate ⇌ sn-glycerol 3-phosphate(2-) + NAD(+)  (intracellular)
   Genes: B938_10840
   KEGG R00842

13. sn-Glycerol-3-phosphate:NADP+ 2-oxidoreductase, EC 1.1.1.261, 1.1.1.94
   H(+) + NADPH + glycerone phosphate ⇌ NADP(+) + sn-glycerol 3-phosphate(2-)  (intracellular)
   Genes: B938_10840
   KEGG R00844

14. sn-Glycerol-3-phosphate:(acceptor) 2-oxidoreductase, EC 1.1.5.3, 1.1.99.5
   H(+) + sn-glycerol 3-phosphate(2-) + FAD ⇌ H(+) + FADH2 + glycerone phosphate  (intracellular)
   Genes: B938_04565
   KEGG R00848

15. CTP:sn-glycerol-3-phosphate cytidylyltransferase, EC 2.7.7.39
   H(+) + diphosphate(3-) + CDP-glycerol(2-) ⇌ H(+) + CTP(3-) + sn-glycerol 3-phosphate(2-)  (intracellular)
   Genes: B938_16880
   KEGG R00856

16. CTP:1,2-diacyl-sn-glycerol 3-phosphotransferase, EC 2.7.1.174
   H(+) + a 1,2-diacylglycerol-3-phosphate + CDP ⇌ 1,2-diacyl-sn-glycerol + CTP(3-)  (intracellular)
   Genes: B938_12195
   KEGG R09944

17. ATP:1,2-diacylglycerol 3-phosphotransferase, EC 2.7.1.107
   H(+) + a 1,2-diacylglycerol-3-phosphate + ADP ⇌ ATP + 1,2-diacyl-sn-glycerol  (intracellular)
   Genes: B938_12195
   KEGG R02240

18. 1,2-diacyl-sn-glycerol 3-phosphate phosphohydrolase, EC 3.1.3.4, 3.1.3.81
   1,2-diacyl-sn-glycerol + phosphate ⇌ a 1,2-diacylglycerol-3-phosphate + H2O  (intracellular)
   Genes: B938_12195
   KEGG R02239

19. CDP-diacylglycerol:sn-glycerol-3-phosphate 3-phosphatidyltransferase, EC 2.7.8.5
   H(+) + CMP + 3-(3-sn-phosphatidyl)-sn-glycerol 1-phosphate ⇌ a CDP-diacylglycerol + sn-glycerol 3-phosphate(2-)  (intracellular)
   Genes: B938_08690
   KEGG R01801

20. CDP-diacylglycerol:phosphatidylglycerol 3-phosphatidyltransferase, EC 2.7.8.-, 2.7.8.5
   H(+) + CMP + a cardiolipin ⇌ a CDP-diacylglycerol + sn-glycerol 3-phosphate(2-)  (intracellular)
   Genes: B938_17325 or B938_17620 or B938_17640
   KEGG R02030

21. R07390, EC 2.7.8.-
   alditol + a cardiolipin ⇌ 2 sn-glycerol 3-phosphate(2-)  (intracellular)
   Genes: B938_17325 or B938_17620 or B938_17640
   KEGG R07390

22. Phsophatidyl-L-serine carboxy-lyase, EC 4.1.1.65
   H(+) + 3-sn-phosphatidyl-L-serine ⇌ CO(2) + sn-glycero-3-phosphoethanolamine zwitterion  (intracellular)
   Genes: B938_01110
   KEGG R02055

Subsystem: Glycerophospholipid metabolism